One subsystem of Lactobacillus capillatus DSM 19910 (Tjmoutinho/Lactobacillus), a genome-scale metabolic model of Liquorilactobacillus capillatus DSM 19910: 6 reactions and 4 genes.
The model file names no subsystems; reactions are grouped by the subsystem or pathway that their identifiers have in BiGG, VMH, KEGG or MetaCyc, so a group may be only a fragment of its pathway.

1. chenodeoxycholoyltaurine amidohydrolase, EC 3.5.1.24, 3.5.1.74
   H2O + Taurochenodeoxycholate <-> Taurine + Chenodiol  (cytosol)
   Genes: 1423731_._3_._peg_._1448 or 1423731_._3_._peg_._73

2. Taurocholate amidohydrolase, EC 3.5.1.24
   H2O + Taurocholate <-> Taurine + Cholate  (cytosol)
   Genes: 1423731_._3_._peg_._1448 or 1423731_._3_._peg_._73

3. Glycocholate amidohydrolase, EC 3.5.1.24
   H2O + Glycocholate <-> Glycine + Cholate  (cytosol)
   Genes: 1423731_._3_._peg_._1448 or 1423731_._3_._peg_._73

4. Glycochenodeoxycholate amidohydrolase, EC 3.5.1.24
   H2O + Glycochenodeoxycholate <-> Glycine + Chenodiol  (cytosol)
   Genes: 1423731_._3_._peg_._1448 or 1423731_._3_._peg_._73

5. 3alpha,7alpha,12alpha-trihydroxy-5beta-cholanoyl-CoA:propanoyl-CoA C-acyltransferase, EC 2.3.1.176
   Propionyl-CoA + Choloyl-CoA <-> CoA + 3alpha,7alpha,12alpha-Trihydroxy-5beta-24-oxocholestanoyl-CoA  (cytosol)
   Genes: 1423731_._3_._peg_._1669 or 1423731_._3_._peg_._554

6. Propanoyl-CoA:acetyl-CoA C-acyltransferase, EC 2.3.1.176
   Propionyl-CoA + Chenodeoxycholoyl-CoA <-> CoA + 3alpha,7alpha-Dihydroxy-5beta-24-oxocholestanoyl-CoA  (cytosol)
   Genes: 1423731_._3_._peg_._1669 or 1423731_._3_._peg_._554

Subsystem: Primary bile acid biosynthesis